One subsystem of 1262804.0 (lanl/friendlyNets), a genome-scale metabolic model of Clostridium sp. CAG:417: 9 reactions and 2 genes.
The model file names no subsystems; reactions are grouped by the subsystem or pathway that their identifiers have in BiGG, VMH, KEGG or MetaCyc, so a group may be only a fragment of its pathway.

reaction | equation | compartment | EC | gene rule | PMID
UDP-N-acetylmuramate:NADP+ oxidoreductase | NADP + UDP-MurNAc <-> UDP-N-acetylglucosamine enolpyruvate + NADPH + H+ | cytosol | 1.1.1.158, 1.3.1.98 | CDC61750.1 | -
N-Acetyl-D-glucosamine-6-phosphate amidohydrolase | Acetate + D-Glucosamine phosphate -> H2O + N-Acetyl-D-glucosamine 6-phosphate | cytosol | 3.5.1.25 | - | -
N-Acetyl-D-glucosamine 1-phosphate 1,6-phosphomutase | N-Acetyl-D-glucosamine 6-phosphate -> N-Acetyl-D-glucosamine1-phosphate | cytosol | 5.4.2.3 | - | -
UTP:N-acetyl-alpha-D-glucosamine-1-phosphate uridylyltransferase | UTP + N-Acetyl-D-glucosamine1-phosphate -> PPi + UDP-N-acetylglucosamine | cytosol | 2.7.7.23 | - | -
Phosphoenolpyruvate:UDP-N-acetyl-D-glucosamine 1-carboxyvinyl-transferase | UDP-N-acetylglucosamine + Phosphoenolpyruvate -> Phosphate + UDP-N-acetylglucosamine enolpyruvate | cytosol | 2.5.1.7 | CDC62189.1 | -
UDP-N-acetyl-D-glucosamine 4-epimerase | UDP-N-acetylglucosamine -> UDP-N-acetyl-D-galactosamine | cytosol | 5.1.3.2, 5.1.3.7 | - | -
chitobiose N-acetylglucosaminohydrolase | Chitobiose + H2O -> 2 N-Acetyl-D-glucosamine | cytosol | 3.2.1.52 | - | -
N-acetyl-D-glucosamine 2-epimerase | N-Acetyl-D-glucosamine -> N-Acetyl-D-mannosamine | cytosol | 2.7.1.59, 5.1.3.8 | - | -
N-acetyl-D-mannosamine N-acetylmannosaminohydrolase | N-Acetyl-D-mannosamine + UDP -> H2O + UDP-N-acetyl-D-mannosamine | cytosol | 3.2.1.-, 5.1.3.14 | - | -

Subsystem: Amino sugar and nucleotide sugar metabolism